Generated by homology with MetaCyc database (JunGeng/Microbiota-D3): adenosylcobinamide-GDP biosynthesis from cobyrinate a,c-diamide
Organism: Fusobacterium mortiferum ATCC 9817
3 reactions and 4 genes.

1. adenosyl-cobyrate synthase;adenosyl-cobyric acid synthase, EC 6.3.5.10
   4 ATP + adenosyl-cob(III)yrinate a,c-diamide + 4 L-glutamine + 4 H2O => 4 ADP + adenosylcobyrate + 4 L-glutamate + 4 H+ + 4 phosphate  (system)
   Genes: C4N19_RS05525 [WP_005883879.1] or C4N19_RS10230 [WP_005885249.1]

2. adenosylcobinamide-phosphate synthase, EC 6.3.1.10
   ATP + adenosylcobyrate + (R)-1-amino-2-propanol O-2-phosphate => adenosyl-cobinamide phosphate + ADP + H+ + phosphate  (system)
   Genes: cbiB [WP_005885251.1]

3. adenosylcobinamide-phosphate guanylyltransferase;GTP:adenosylcobinamide-phosphate guanylyltransferase;cobinamide phosphate guanylyltransferase, EC 2.7.7.62
   adenosyl-cobinamide phosphate + GTP + H+ => adenosylcobinamide-GDP + diphosphate  (system)
   Genes: cobU [WP_005886961.1]

Genes: cobU, cbiB, C4N19_RS05525, C4N19_RS10230